1206458.0 (lanl/friendlyNets): Phenylalanine metabolism
Organism: Novosphingobium sp. MBES04
11 reactions and 28 genes.
The model file names no subsystems; reactions are grouped by the subsystem or pathway that their identifiers have in BiGG, VMH, KEGG or MetaCyc, so a group may be only a fragment of its pathway.

reaction | equation | compartment | EC | gene rule | PMID
acetaldehyde:NAD+ oxidoreductase (CoA-acetylating) | Acetaldehyde + NAD + CoA ⇌ NADH + Acetyl-CoA + H+ | cytosol | 1.2.1.10 | GAM03054.1 or GAM04493.1 or GAM06731.1 or GAM07657.1 or GAM07134.1 or GAM04181.1 or GAM03053.1 or GAM06757.1 | -
3-hydroxy-3-(4-hydroxy-3-methoxyphenyl)propionyl-CoA:vanillin lyase (acetyl-CoA-forming) | 4-Hydroxy-3-methoxyphenyl-beta-hydroxypropionyl-CoA ⇌ Acetyl-CoA + H+ + Vanillin | cytosol | 4.1.2.41 | GAM05481.1 or GAM06595.1 | -
Succinyl-CoA:acetyl-CoA C-acyltransferase | Acetyl-CoA + 5 H+ + Succinyl-CoA → CoA + 3-Oxoadipyl-CoA | cytosol | 2.3.1.-, 2.3.1.16, 2.3.1.174 | GAM05273.1 | -
(S)-3-hydroxyacyl-CoA:NAD+ oxidoreductase | (3S)-3-Hydroxyadipyl-CoA + NAD + 4 H+ ⇌ NADH + 3-Oxoadipyl-CoA | cytosol | 1.1.1.157, 1.1.1.35 | GAM06781.1 and (GAM06781.1 or GAM03065.1) | -
L-Phenylalanine,tetrahydrobiopterin:oxygen oxidoreductase (4-hydroxylating) | Tetrahydrobiopterin + O2 + L-Phenylalanine → Dihydrobiopterin + H2O + L-Tyrosine | cytosol | 1.14.16.1 | GAM05444.1 | -
2-Hydroxy-6-oxonona-2,4-diene-1,9-dioate succinylhydrolase | 2-Hydroxy-6-oxonona-2,4-diene-1,9-dioate + H2O → Oxopent-4-enoate + Succinate + H+ | cytosol | 3.7.1.-, 3.7.1.14 | GAM07149.1 or GAM04361.1 | -
2-oxopent-4-enoate hydratase | H2O + Oxopent-4-enoate → 4-Hydroxy-2-oxovalerate | cytosol | 4.2.1.80 | GAM04215.1 or GAM04124.1 | -
2-hydroxy-6-ketononotrienedioate hydrolase | 2-Hydroxy-6-ketononatrienedioate + H2O → H+ + Fumarate + Oxopent-4-enoate | cytosol | 3.7.1.-, 3.7.1.14 | GAM07149.1 or GAM04361.1 | -
L-Phenylalanine:2-oxoglutarate aminotransferase | 2-Oxoglutarate + L-Phenylalanine ⇌ L-Glutamate + Phenylpyruvate | cytosol | 2.6.1.1, 2.6.1.5, 2.6.1.57 | ((GAM03613.1 or GAM03652.1) and (GAM03613.1 or GAM07036.1)) or GAM05575.1 or GAM03464.1 or GAM03902.1 or GAM05973.1 or GAM04991.1 or GAM03645.1 or GAM03652.1 | -
Phenylpyruvate:oxygen oxidoreductase (hydroxylating,decarboxylating) | Phenylpyruvate + O2 → 2-Hydroxyphenylacetate + CO2 | cytosol | 1.13.11.27 | GAM05445.1 | -
trans-feruloyl-CoA hydro-lyase | Feruloyl-CoA + H2O + H+ ⇌ 4-Hydroxy-3-methoxyphenyl-beta-hydroxypropionyl-CoA | cytosol | 4.2.1.101 | GAM05481.1 or GAM06595.1 | -

Genes: GAM03054.1, GAM04493.1, GAM06731.1, GAM07657.1, GAM07134.1, GAM04181.1, GAM03053.1, GAM06757.1, GAM05445.1, GAM05444.1, GAM07149.1, GAM04361.1, GAM06781.1, GAM03065.1, GAM05481.1, GAM06595.1, GAM04215.1, GAM04124.1, GAM05273.1, GAM03613.1, GAM03652.1, GAM07036.1, GAM05575.1, GAM03464.1, GAM03902.1, GAM05973.1, GAM04991.1, GAM03645.1